Lactobacillus casei W56 (Tjmoutinho/Lactobacillus): Geraniol degradation
Organism: Lacticaseibacillus casei W56
3 reactions and 1 gene.
The model file names no subsystems; reactions are grouped by the subsystem or pathway that their identifiers have in BiGG, VMH, KEGG or MetaCyc, so a group may be only a fragment of its pathway.

- H2O + NAD + Geranial <=> NADH + 2 H+ + Geranic acid in the cytosol. rxn07875 (EC 1.2.1.-, 1.2.1.86), encoded by 1215914_._3_._peg_._105.
- H2O + NAD + (R)-(+)-Citronellal <=> NADH + 2 H+ + Citronellate in the cytosol. rxn07876 (EC 1.2.1.-), encoded by 1215914_._3_._peg_._105.
- H2O + NAD + (S)-(-)-Citronellal <=> NADH + 2 H+ + Citronellate in the cytosol. rxn07885 (EC 1.2.1.-), encoded by 1215914_._3_._peg_._105.